Nitrogen metabolism in Rickettsia prowazekii str. NMRC Madrid E
Subsystem of 1290427.3 (emmamglass/PATHGENN), a genome-scale metabolic model of Rickettsia prowazekii str. NMRC Madrid E. It holds 5 reactions and 4 genes.
The model file names no subsystems; reactions are grouped by the subsystem or pathway that their identifiers have in BiGG, VMH, KEGG or MetaCyc, so a group may be only a fragment of its pathway.
Gene identifiers with a prefix, such as aaz:ADJ80_04780, appear to be sequence matches in KEGG and can belong to other species.

1. ATP:carbamate phosphotransferase, EC 2.7.2.2
   Carbamate + ATP <-> ADP + Carbamoylphosphate  (cytosol)
   Genes: haxi:HAALTHF_04080n

2. ammonia:ferricytochrome-c oxidoreductase, EC 1.7.2.2
   2 H2O + NH3 + 6 Cytochrome c3+ <-> Nitrite + 7 H+ + 6 Cytochrome c2+  (cytosol)
   Genes: aaz:ADJ80_04780

3. Nitrite Reductase (No-Forming), EC 1.7.2.1
   H+ + Nitrite + Cytochrome c2+ <-> NO + H2O + Cytochrome c3+  (cytosol)
   Genes: bbet:F8237_02480

4. Nitric-Oxide:Oxidized Azurin Oxidoreductase, EC 1.7.2.1
   Oxidized azurin + H2O + NO <-> Reduced azurin + H+ + Nitrite  (cytosol)
   Genes: bbet:F8237_02480

5. ammonium-hydroxide:NADP+ oxidoreductase, EC 1.7.1.4
   3 NADH + 4 H+ + Nitrite -> NH4OH + H2O + 3 NAD  (cytosol)
   Genes: aprs:BI364_15200